A KEGG organism pathway
Organism: Trichosurus vulpecula (common brushtail) (Eukaryotes > Animals > Mammals > other Metatheria)
Projected from a reference pathway through KEGG orthologs, so not all of it need apply to this organism.

[Reaction sequence 1]
1) beta-D-Glucose 6-phosphate <=> D-Glucono-1,5-lactone 6-phosphate. beta-D-Glucose 6-phosphate + NADP+ <=> D-Glucono-1,5-lactone 6-phosphate + NADPH + H+ (R02736, EC 1.1.1.363, 1.1.1.49). Catalysed by glucose-6-phosphate 1-dehydrogenase: G6PD (118833130). Alternatively: beta-D-Glucose 6-phosphate + NAD+ <=> D-Glucono-1,5-lactone 6-phosphate + NADH + H+ (R10907, EC 1.1.1.363). Catalysed by glucose-6-phosphate 1-dehydrogenase: G6PD.
2) D-Glucono-1,5-lactone 6-phosphate <=> 6-Phospho-D-gluconate. D-Glucono-1,5-lactone 6-phosphate + H2O <=> 6-Phospho-D-gluconate (R02035, EC 3.1.1.31). Catalysed by 6-phosphogluconolactonase: PGLS (118858149).
3) 6-Phospho-D-gluconate <=> D-Ribulose 5-phosphate. 6-Phospho-D-gluconate + NADP+ <=> D-Ribulose 5-phosphate + CO2 + NADPH + H+ (R01528, EC 1.1.1.44). Catalysed by 6-phosphogluconate dehydrogenase: PGD (118840422). Alternatively: 6-Phospho-D-gluconate + NAD+ <=> D-Ribulose 5-phosphate + CO2 + NADH + H+ (R10221, EC 1.1.1.343). Catalysed by 6-phosphogluconate dehydrogenase: PGD.

[Reaction sequence 2 (genes listed for only part of it)]
1) D-Fructose 6-phosphate + D-Glyceraldehyde 3-phosphate <=> D-Erythrose 4-phosphate + D-Xylulose 5-phosphate (R01067, EC 2.2.1.1). Catalysed by transketolase: TKTL1 (118833043).
2) D-Erythrose 4-phosphate + D-Fructose 6-phosphate <=> Sedoheptulose 7-phosphate + D-Glyceraldehyde 3-phosphate. Sedoheptulose 7-phosphate + D-Glyceraldehyde 3-phosphate <=> D-Erythrose 4-phosphate + D-Fructose 6-phosphate (R08575, EC 2.2.1.2). Catalysed by transaldolase: TALDO1 (118854453).
3) Sedoheptulose 7-phosphate + D-Glyceraldehyde 3-phosphate <=> D-Ribose 5-phosphate + D-Xylulose 5-phosphate (R01641, EC 2.2.1.1). Catalysed by transketolase: TKTL1.
4) D-Xylulose 5-phosphate <=> D-Ribulose 5-phosphate. D-Ribulose 5-phosphate <=> D-Xylulose 5-phosphate (R01529, EC 5.1.3.1). Catalysed by ribulose-phosphate 3-epimerase: RPE (118845308), 118853915.
5) D-Ribulose 5-phosphate <=> D-Ribose 5-phosphate. Reaction R01056. No gene is listed for this step.

[Reaction sequence 3 (genes listed for only part of it)]
1) beta-D-Glucose 6-phosphate <=> D-Glucono-1,5-lactone 6-phosphate. Reaction R02736 (G6PD), as in step 1 of reaction sequence 1. Alternatively: Reaction R10907 (G6PD), as in step 1 of reaction sequence 1.
2) D-Glucono-1,5-lactone 6-phosphate <=> 6-Phospho-D-gluconate. Reaction R02035 (PGLS), as in step 2 of reaction sequence 1.
3) 6-Phospho-D-gluconate <=> D-Ribulose 5-phosphate. Reaction R01528 (PGD), as in step 3 of reaction sequence 1. Alternatively: Reaction R10221 (PGD), as in step 3 of reaction sequence 1.
4) D-Ribulose 5-phosphate <=> D-Xylulose 5-phosphate. Reaction R01529 (RPE, 118853915), as in step 4 of reaction sequence 2.
5) From the product of step 3: D-Ribulose 5-phosphate <=> D-Ribose 5-phosphate. Reaction R01056. No gene is listed for this step.
6) D-Ribose 5-phosphate + D-Xylulose 5-phosphate <=> Sedoheptulose 7-phosphate + D-Glyceraldehyde 3-phosphate. Reaction R01641 (TKTL1), as in step 3 of reaction sequence 2.
7) Sedoheptulose 7-phosphate + D-Glyceraldehyde 3-phosphate <=> D-Erythrose 4-phosphate + D-Fructose 6-phosphate. Reaction R08575 (TALDO1), as in step 2 of reaction sequence 2.
8) D-Erythrose 4-phosphate + D-Xylulose 5-phosphate <=> D-Fructose 6-phosphate + D-Glyceraldehyde 3-phosphate. Reaction R01067 (TKTL1), as in step 1 of reaction sequence 2.
9) D-Fructose 6-phosphate <=> alpha-D-Glucose 6-phosphate. alpha-D-Glucose 6-phosphate <=> D-Fructose 6-phosphate (R13199, EC 5.3.1.9). Catalysed by glucose-6-phosphate isomerase: GPI (118843238), 118853624.
10) alpha-D-Glucose 6-phosphate <=> beta-D-Glucose 6-phosphate (R02739, EC 5.3.1.9). Catalysed by glucose-6-phosphate isomerase: GPI, 118853624.

[Reaction sequence 4 (genes listed for only part of it)]
1) CO2 + D-Ribulose 1,5-bisphosphate <=> 3-Phospho-D-glycerate. Reaction R00024. No gene is listed for this step.
2) 3-Phospho-D-glycerate <=> 3-Phospho-D-glyceroyl phosphate. Reaction R01512. No gene is listed for this step.
3) 3-Phospho-D-glyceroyl phosphate <=> D-Glyceraldehyde 3-phosphate. D-Glyceraldehyde 3-phosphate + Orthophosphate + NAD+ <=> 3-Phospho-D-glyceroyl phosphate + NADH + H+ (R01061, EC 1.2.1.12). Catalysed by glyceraldehyde 3-phosphate dehydrogenase (phosphorylating): 118842924, 118852229, 118853483, 118854086.
4) D-Glyceraldehyde 3-phosphate <=> Glycerone phosphate (R01015, EC 5.3.1.1). Catalysed by triosephosphate isomerase (TIM): TPI1 (118850261).
5) D-Glyceraldehyde 3-phosphate + Glycerone phosphate <=> D-Fructose 1,6-bisphosphate. Reaction R01068. No gene is listed for this step.
6) D-Fructose 1,6-bisphosphate <=> D-Fructose 6-phosphate. D-Fructose 1,6-bisphosphate + H2O <=> D-Fructose 6-phosphate + Orthophosphate (R00762, EC 3.1.3.11). Catalysed by fructose-1,6-bisphosphatase I: 118834259, FBP1 (118834463), FBP2 (118856372).
7) D-Fructose 6-phosphate + D-Glyceraldehyde 3-phosphate <=> D-Erythrose 4-phosphate + D-Xylulose 5-phosphate. Reaction R01067 (TKTL1), as in step 1 of reaction sequence 2.
8) D-Erythrose 4-phosphate + Glycerone phosphate <=> Sedoheptulose 1,7-bisphosphate. Reaction R01829. No gene is listed for this step.
9) From the product of step 7: D-Erythrose 4-phosphate + D-Fructose 6-phosphate <=> Sedoheptulose 7-phosphate + D-Glyceraldehyde 3-phosphate. Reaction R08575 (TALDO1), as in step 2 of reaction sequence 2.
10) From the product of step 8: Sedoheptulose 1,7-bisphosphate <=> Sedoheptulose 7-phosphate. Reaction R01845. No gene is listed for this step.
11) Sedoheptulose 7-phosphate + D-Glyceraldehyde 3-phosphate <=> D-Ribose 5-phosphate + D-Xylulose 5-phosphate. Reaction R01641 (TKTL1), as in step 3 of reaction sequence 2.
12) D-Ribose 5-phosphate <=> D-Ribulose 5-phosphate. Reaction R01056. No gene is listed for this step.
13) From the product of step 11: D-Xylulose 5-phosphate <=> D-Ribulose 5-phosphate. Reaction R01529 (RPE, 118853915), as in step 4 of reaction sequence 2.
14) D-Ribulose 5-phosphate <=> D-Ribulose 1,5-bisphosphate. Reaction R01523. No gene is listed for this step.

[Further reactions]
Acetyl-CoA <=> Malonyl-CoA. ATP + Acetyl-CoA + HCO3- <=> ADP + Orthophosphate + Malonyl-CoA (R00742, EC 6.4.1.2). Catalysed by acetyl-CoA carboxylase / biotin carboxylase 2: ACACB (118857445); acetyl-CoA carboxylase / biotin carboxylase 1: ACACA (118845422).
3-Hydroxypropionyl-CoA <=> Propenoyl-CoA. 3-Hydroxypropionyl-CoA <=> Propenoyl-CoA + H2O (R03045, EC 4.2.1.17). Catalysed by enoyl-CoA hydratase: ECHS1 (118828108); enoyl-CoA hydratase / 3-hydroxyacyl-CoA dehydrogenase / 3,2-trans-enoyl-CoA isomerase: 118856415, 118856582; enoyl-CoA hydratase / long-chain 3-hydroxyacyl-CoA dehydrogenase: HADHA (118841880).
Propanoyl-CoA <=> (S)-Methylmalonyl-CoA. ATP + Propanoyl-CoA + HCO3- <=> ADP + Orthophosphate + (S)-Methylmalonyl-CoA (R01859, EC 6.4.1.3). Catalysed by propionyl-CoA carboxylase alpha subunit: PCCA (118845444); propionyl-CoA carboxylase beta subunit: PCCB (118838987).
(S)-Methylmalonyl-CoA <=> (R)-Methylmalonyl-CoA. (R)-Methylmalonyl-CoA <=> (S)-Methylmalonyl-CoA (R02765, EC 5.1.99.1). Catalysed by methylmalonyl-CoA/ethylmalonyl-CoA epimerase: MCEE (118859062).
(R)-Methylmalonyl-CoA <=> Succinyl-CoA (R00833, EC 5.4.99.2). Catalysed by methylmalonyl-CoA mutase: MMUT (118856110).
Succinate <=> Fumarate. Quinone + Succinate <=> Hydroquinone + Fumarate (R02164, EC 1.3.5.1). Catalysed by succinate dehydrogenase (ubiquinone) flavoprotein subunit: SDHA (118846489); succinate dehydrogenase (ubiquinone) iron-sulfur subunit: SDHB (118838936); succinate dehydrogenase (ubiquinone) cytochrome b560 subunit: SDHC (118857134); succinate dehydrogenase (ubiquinone) membrane anchor subunit: SDHD (118837806).
Fumarate <=> (S)-Malate. (S)-Malate <=> Fumarate + H2O (R01082, EC 4.2.1.2). Catalysed by fumarate hydratase, class II: FH (118847626).
Crotonoyl-CoA <=> (S)-3-Hydroxybutanoyl-CoA. (S)-3-Hydroxybutanoyl-CoA <=> Crotonoyl-CoA + H2O (R03026, EC 4.2.1.17). Catalysed by enoyl-CoA hydratase: ECHS1; enoyl-CoA hydratase / 3-hydroxyacyl-CoA dehydrogenase / 3,2-trans-enoyl-CoA isomerase: 118856415, 118856582; enoyl-CoA hydratase / long-chain 3-hydroxyacyl-CoA dehydrogenase: HADHA.
(S)-3-Hydroxybutanoyl-CoA <=> Acetoacetyl-CoA. (S)-3-Hydroxybutanoyl-CoA + NAD+ <=> Acetoacetyl-CoA + NADH + H+ (R01975, EC 1.1.1.35). Catalysed by 3-hydroxyacyl-CoA dehydrogenase: HADH (118853289); enoyl-CoA hydratase / 3-hydroxyacyl-CoA dehydrogenase / 3,2-trans-enoyl-CoA isomerase: 118856415, 118856582.
Acetoacetyl-CoA <=> Acetyl-CoA. 2 Acetyl-CoA <=> CoA + Acetoacetyl-CoA (R00238, EC 2.3.1.9). Catalysed by acetyl-CoA C-acetyltransferase: ACAT1 (118838087), ACAT2 (118856274).
Pyruvate <=> Oxaloacetate. ATP + Pyruvate + HCO3- <=> ADP + Orthophosphate + Oxaloacetate (R00344, EC 6.4.1.1). Catalysed by pyruvate carboxylase: PC (118853134).
Oxaloacetate <=> (S)-Malate. (S)-Malate + NAD+ <=> Oxaloacetate + NADH + H+ (R00342, EC 1.1.1.37). Catalysed by malate dehydrogenase: 118834373, MDH1 (118843550); malate dehydrogenase: 118854699, MDH2 (118857046).
2-Oxoglutarate <=> Isocitrate. Isocitrate + NADP+ <=> 2-Oxoglutarate + CO2 + NADPH + H+ (R00267, EC 1.1.1.42). Catalysed by isocitrate dehydrogenase: IDH2 (118828165), IDH1 (118845452).
Isocitrate <=> cis-Aconitate. Isocitrate <=> cis-Aconitate + H2O (R01900, EC 4.2.1.3). Catalysed by aconitate hydratase: ACO1 (118830815), ACO2 (118849913).
cis-Aconitate <=> Citrate. Citrate <=> cis-Aconitate + H2O (R01325, EC 4.2.1.3). Catalysed by aconitate hydratase: ACO1, ACO2.
Citrate <=> Acetyl-CoA. ATP + Citrate + CoA <=> ADP + Orthophosphate + Acetyl-CoA + Oxaloacetate (R00352, EC 2.3.3.8). Catalysed by ATP citrate (pro-S)-lyase: ACLY (118846259).
(2S)-Ethylmalonyl-CoA <=> (2R)-Ethylmalonyl-CoA (R09979, EC 5.1.99.1). Catalysed by methylmalonyl-CoA/ethylmalonyl-CoA epimerase: MCEE.
Oxaloacetate + Acetyl-CoA <=> Citrate. Citrate + CoA <=> Acetyl-CoA + H2O + Oxaloacetate (R00351, EC 2.3.3.1). Catalysed by citrate synthase: CS (118849837).
Isocitrate <=> Oxalosuccinate. Isocitrate + NADP+ <=> Oxalosuccinate + NADPH + H+ (R01899, EC 1.1.1.42). Catalysed by isocitrate dehydrogenase: IDH2, IDH1.
Oxalosuccinate <=> 2-Oxoglutarate. Oxalosuccinate <=> 2-Oxoglutarate + CO2 (R00268, EC 1.1.1.42). Catalysed by isocitrate dehydrogenase: IDH2, IDH1.
2-Oxoglutarate <=> L-Glutamate. L-Glutamate + NADP+ + H2O <=> 2-Oxoglutarate + Ammonia + NADPH + H+ (R00248, EC 1.4.1.3). Catalysed by glutamate dehydrogenase (NAD(P)+): GLUD1 (118828292).
Glutaryl-CoA <=> Crotonoyl-CoA. Glutaryl-CoA + Electron-transferring flavoprotein <=> Crotonoyl-CoA + Reduced electron-transferring flavoprotein + CO2 (R02488, EC 1.3.8.6). Catalysed by glutaryl-CoA dehydrogenase: GCDH (118833691).
L-2-Aminoadipate <=> 2-Oxoadipate. L-2-Aminoadipate + 2-Oxoglutarate <=> 2-Oxoadipate + L-Glutamate (R01939, EC 2.6.1.39). Catalysed by kynurenine/2-aminoadipate aminotransferase: AADAT (118853025).
Glycine <=> L-Serine. 5,10-Methylenetetrahydrofolate + Glycine + H2O <=> Tetrahydrofolate + L-Serine (R00945, EC 2.1.2.1). Catalysed by glycine hydroxymethyltransferase: SHMT1 (118832689), SHMT2 (118850552).
L-Serine <=> Hydroxypyruvate. L-Serine + Glyoxylate <=> Hydroxypyruvate + Glycine (R00588, EC 2.6.1.45). Catalysed by alanine-glyoxylate transaminase / serine-glyoxylate transaminase / serine-pyruvate transaminase: AGXT (118845835).
Hydroxypyruvate <=> D-Glycerate. D-Glycerate + NAD+ <=> Hydroxypyruvate + NADH + H+ (R01388, EC 1.1.1.81). Catalysed by glyoxylate/hydroxypyruvate reductase: GRHPR (118834121).
D-Glycerate <=> 2-Phospho-D-glycerate. D-Glycerate + ATP <=> 2-Phospho-D-glycerate + ADP (R08572, EC 2.7.1.165). Catalysed by glycerate 2-kinase: GLYCTK (118831214).
5-Carboxy-2-pentenoyl-CoA <=> (3S)-3-Hydroxyadipyl-CoA. 5-Carboxy-2-pentenoyl-CoA + H2O <=> (3S)-3-Hydroxyadipyl-CoA (R06942, EC 4.2.1.17). Catalysed by enoyl-CoA hydratase: ECHS1; enoyl-CoA hydratase / 3-hydroxyacyl-CoA dehydrogenase / 3,2-trans-enoyl-CoA isomerase: 118856415, 118856582; enoyl-CoA hydratase / long-chain 3-hydroxyacyl-CoA dehydrogenase: HADHA.
(3S)-3-Hydroxyadipyl-CoA <=> 3-Oxoadipyl-CoA. (3S)-3-Hydroxyadipyl-CoA + NAD+ <=> 3-Oxoadipyl-CoA + NADH + H+ (R06941, EC 1.1.1.35). Catalysed by 3-hydroxyacyl-CoA dehydrogenase: HADH; enoyl-CoA hydratase / 3-hydroxyacyl-CoA dehydrogenase / 3,2-trans-enoyl-CoA isomerase: 118856415, 118856582.
Oxaloacetate <=> L-Aspartate. L-Aspartate + 2-Oxoglutarate <=> Oxaloacetate + L-Glutamate (R00355, EC 2.6.1.1). Catalysed by aspartate aminotransferase, cytoplasmic: GOT1 (118828188), GOT1L1 (118844765); aspartate aminotransferase, mitochondrial: GOT2 (118842562), 118855390.
Pyruvate <=> L-Alanine. L-Alanine + 2-Oxoglutarate <=> Pyruvate + L-Glutamate (R00258, EC 2.6.1.2). Catalysed by alanine transaminase: GPT2 (118841494), 118843376, GPT (118843389).
Acetate <=> Acetyl-CoA. ATP + Acetate + CoA <=> AMP + Diphosphate + Acetyl-CoA (R00235, EC 6.2.1.1). Catalysed by acetyl-CoA synthetase: ACSS2 (118841856), ACSS1 (118844314).
Formate + Tetrahydrofolate <=> 10-Formyltetrahydrofolate. Tetrahydrofolate + Formate + ATP <=> ADP + Orthophosphate + 10-Formyltetrahydrofolate (R00943, EC 6.3.4.3). Catalysed by methylenetetrahydrofolate dehydrogenase (NADP+) / methenyltetrahydrofolate cyclohydrolase / formyltetrahydrofolate synthetase: MTHFD1 (118828517).
10-Formyltetrahydrofolate <=> 5,10-Methenyltetrahydrofolate. 5,10-Methenyltetrahydrofolate + H2O <=> 10-Formyltetrahydrofolate + H+ (R01655, EC 3.5.4.9). Catalysed by methylenetetrahydrofolate dehydrogenase (NADP+) / methenyltetrahydrofolate cyclohydrolase / formyltetrahydrofolate synthetase: MTHFD1.
5,10-Methenyltetrahydrofolate <=> 5,10-Methylenetetrahydrofolate. 5,10-Methylenetetrahydrofolate + NADP+ <=> 5,10-Methenyltetrahydrofolate + NADPH (R01220, EC 1.5.1.5). Catalysed by methylenetetrahydrofolate dehydrogenase (NADP+) / methenyltetrahydrofolate cyclohydrolase / formyltetrahydrofolate synthetase: MTHFD1.
(2R)-3-Sulfolactate <=> 3-Sulfopyruvate. (2R)-3-Sulfolactate + NAD+ <=> 3-Sulfopyruvate + NADH + H+ (R07136, EC 1.1.1.37). Catalysed by malate dehydrogenase: 118834373, MDH1; malate dehydrogenase: 118854699, MDH2.
3-Oxopropanoate <=> Acetyl-CoA. 3-Oxopropanoate + CoA + NAD+ <=> Acetyl-CoA + CO2 + NADH + H+ (R00705, EC 1.2.1.18, 1.2.1.27). Catalysed by malonate-semialdehyde dehydrogenase (acetylating) / methylmalonate-semialdehyde dehydrogenase: ALDH6A1 (118827955).
3-Oxopropanoate <=> Acetyl-CoA. 3-Oxopropanoate + CoA + NADP+ <=> Acetyl-CoA + CO2 + NADPH + H+ (R00706, EC 1.2.1.18). Catalysed by malonate-semialdehyde dehydrogenase (acetylating) / methylmalonate-semialdehyde dehydrogenase: ALDH6A1.
Glycerone <=> Glycerone phosphate. ATP + Glycerone <=> ADP + Glycerone phosphate (R01011, EC 2.7.1.29). Catalysed by triose/dihydroxyacetone kinase / FAD-AMP lyase (cyclizing): TKFC (118855507).
D-Fructose 6-phosphate <=> D-Fructose 1,6-bisphosphate. ATP + D-Fructose 6-phosphate <=> ADP + D-Fructose 1,6-bisphosphate (R00756, EC 2.7.1.11). Catalysed by 6-phosphofructokinase 1: PFKM (118850786), PFKP (118851510), PFKL (118856793).
(S)-Malate <=> Pyruvate + CO2. (S)-Malate + NADP+ <=> Pyruvate + CO2 + NADPH + H+ (R00216, EC 1.1.1.40). Catalysed by malate dehydrogenase (oxaloacetate-decarboxylating)(NADP+): ME3 (118839791), ME1 (118856595).
Sulfate <=> Adenylyl sulfate. ATP + Sulfate <=> Diphosphate + Adenylyl sulfate (R00529, EC 2.7.7.4). Catalysed by 3'-phosphoadenosine 5'-phosphosulfate synthase: PAPSS2 (118829213), PAPSS1 (118854491).
Adenylyl sulfate <=> 3'-Phosphoadenylyl sulfate. ATP + Adenylyl sulfate <=> ADP + 3'-Phosphoadenylyl sulfate (R00509, EC 2.7.1.25). Catalysed by 3'-phosphoadenosine 5'-phosphosulfate synthase: PAPSS2, PAPSS1.
Acetaldehyde <=> Acetate. Acetaldehyde + NAD+ + H2O <=> Acetate + NADH + H+ (R00710, EC 1.2.1.3). Catalysed by aldehyde dehydrogenase (NAD+): ALDH1B1 (118828437), ALDH16A1 (118839448), ALDH2 (118848541), ALDH3A2 (118856342); aldehyde dehydrogenase family 9 member A1: ALDH9A1 (118846363); aldehyde dehydrogenase family 7 member A1: ALDH7A1 (118828411).
Ethylene oxide <=> Ethylene glycol. Ethylene oxide + H2O <=> Ethylene glycol (R05842, EC 3.3.2.10). Catalysed by soluble epoxide hydrolase / lipid-phosphate phosphatase: EPHX2 (118843890).
Glycolate <=> Glyoxylate. Glycolate + NADP+ <=> Glyoxylate + NADPH + H+ (R00465, EC 1.1.1.79). Catalysed by glyoxylate/hydroxypyruvate reductase: GRHPR.
Glycolate <=> Glyoxylate. Glycolate + Oxygen <=> Glyoxylate + Hydrogen peroxide (R00475, EC 1.1.3.15). Catalysed by (S)-2-hydroxy-acid oxidase: HAO1 (118844911), HAO2 (118856491).
Succinate <=> Succinyl-CoA. ITP + Succinate + CoA <=> IDP + Orthophosphate + Succinyl-CoA (R00727, EC 6.2.1.4). Catalysed by succinyl-CoA synthetase alpha subunit: SUCLG1 (118843876); succinyl-CoA synthetase beta subunit: SUCLG2 (118831160), SUCLA2 (118838596).
Fumarate + Acetoacetate <=> 4-Fumarylacetoacetate. Acetoacetate + Fumarate <=> 4-Fumarylacetoacetate + H2O (R01364, EC 3.7.1.2). Catalysed by fumarylacetoacetase: FAH (118828145).
Pyruvate <=> Phosphoenolpyruvate. ATP + Pyruvate <=> ADP + Phosphoenolpyruvate (R00200, EC 2.7.1.40). Catalysed by pyruvate kinase: PKM (118828226).
Pyruvate <=> Acetyl-CoA. Pyruvate + CoA + NAD+ <=> Acetyl-CoA + CO2 + NADH + H+ (R00209, EC 1.2.1.104). Catalysed by pyruvate dehydrogenase E1 component subunit alpha: PDHA1 (118836003), 118848718; pyruvate dehydrogenase E1 component subunit beta: PDHB (118830517), 118835304; dihydrolipoyl dehydrogenase: DLD (118850597); pyruvate dehydrogenase E2 component (dihydrolipoyllysine-residue acetyltransferase): DLAT (118837802).
Succinate semialdehyde <=> Succinate. Succinate semialdehyde + NAD+ + H2O <=> Succinate + NADH + H+ (R00713, EC 1.2.1.24). Catalysed by succinate-semialdehyde dehydrogenase: 118840069, ALDH5A1 (118848230).
Oxaloacetate <=> Phosphoenolpyruvate. GTP + Oxaloacetate <=> GDP + Phosphoenolpyruvate + CO2 (R00431, EC 4.1.1.32). Catalysed by phosphoenolpyruvate carboxykinase (GTP): PCK2 (118828221), PCK1 (118841597).
Oxaloacetate <=> Phosphoenolpyruvate. ITP + Oxaloacetate <=> IDP + Phosphoenolpyruvate + CO2 (R00726, EC 4.1.1.32). Catalysed by phosphoenolpyruvate carboxykinase (GTP): PCK2, PCK1.
L-Glutamate <=> 2-Oxoglutarate. L-Glutamate + NAD+ + H2O <=> 2-Oxoglutarate + Ammonia + NADH + H+ (R00243, EC 1.4.1.3). Catalysed by glutamate dehydrogenase (NAD(P)+): GLUD1.
2-Oxoglutarate <=> Succinyl-CoA. 2-Oxoglutarate + CoA + NAD+ <=> Succinyl-CoA + CO2 + NADH + H+ (R08549, EC 1.2.1.105). Catalysed by 2-oxoglutarate dehydrogenase E1 component: OGDHL (118830294), OGDH (118842933); dihydrolipoyl dehydrogenase: DLD; 2-oxoglutarate dehydrogenase E2 component (dihydrolipoamide succinyltransferase): DLST (118828590).
L-Glutamate <=> 4-Aminobutanoate. L-Glutamate <=> 4-Aminobutanoate + CO2 (R00261, EC 4.1.1.15). Catalysed by glutamate decarboxylase: 118829274, GAD1 (118839092), GAD2 (118852074).
4-Aminobutanoate <=> Succinate semialdehyde. 4-Aminobutanoate + 2-Oxoglutarate <=> Succinate semialdehyde + L-Glutamate (R01648, EC 2.6.1.19). Catalysed by 4-aminobutyrate aminotransferase / (S)-3-amino-2-methylpropionate transaminase: ABAT (118831861).
L-Glutamate <=> L-Glutamyl-tRNA(Glu). tRNA(Glu) + L-Glutamate + ATP <=> L-Glutamyl-tRNA(Glu) + Diphosphate + AMP (R05578, EC 6.1.1.17). Catalysed by glutamyl-tRNA synthetase: EARS2 (118830687); bifunctional glutamyl/prolyl-tRNA synthetase: EPRS1 (118846066).
5-Aminolevulinate <=> Porphobilinogen. 2 5-Aminolevulinate <=> Porphobilinogen + 2 H2O (R00036, EC 4.2.1.24). Catalysed by porphobilinogen synthase: ALAD (118841887).
Porphobilinogen <=> Hydroxymethylbilane. 4 Porphobilinogen + H2O <=> Hydroxymethylbilane + 4 Ammonia (R00084, EC 2.5.1.61). Catalysed by hydroxymethylbilane synthase: HMBS (118838269).
Hydroxymethylbilane <=> Uroporphyrinogen III. Hydroxymethylbilane <=> Uroporphyrinogen III + H2O (R03165, EC 4.2.1.75). Catalysed by uroporphyrinogen-III synthase: UROS (118827850).
Isocitrate <=> 2-Oxoglutarate. Isocitrate + NAD+ <=> 2-Oxoglutarate + CO2 + NADH + H+ (R00709, EC 1.1.1.41). Catalysed by isocitrate dehydrogenase (NAD+): 118848740.
3-Phospho-D-glycerate <=> 3-Phosphonooxypyruvate. 3-Phospho-D-glycerate + NAD+ <=> 3-Phosphonooxypyruvate + NADH + H+ (R01513, EC 1.1.1.95). Catalysed by D-3-phosphoglycerate dehydrogenase / 2-oxoglutarate reductase: 118828294, 118858641.
D-Ribose 5-phosphate <=> 5-Phospho-alpha-D-ribose 1-diphosphate. ATP + D-Ribose 5-phosphate <=> AMP + 5-Phospho-alpha-D-ribose 1-diphosphate (R01049, EC 2.7.6.1). Catalysed by ribose-phosphate pyrophosphokinase: PRPS1 (118833078), PRPS2 (118838137), 118850711.
L-Pipecolate <=> (S)-2,3,4,5-Tetrahydropyridine-2-carboxylate. L-Pipecolate + Oxygen <=> (S)-2,3,4,5-Tetrahydropyridine-2-carboxylate + Hydrogen peroxide (R02204, EC 1.5.3.7). Catalysed by sarcosine oxidase / L-pipecolate oxidase: PIPOX (118856655).
L-2-Aminoadipate 6-semialdehyde <=> L-2-Aminoadipate. L-2-Aminoadipate 6-semialdehyde + NAD+ + H2O <=> L-2-Aminoadipate + NADH + H+ (R03102, EC 1.2.1.31). Catalysed by aldehyde dehydrogenase family 7 member A1: ALDH7A1.
L-2-Aminoadipate 6-semialdehyde <=> L-2-Aminoadipate. L-2-Aminoadipate 6-semialdehyde + NADP+ + H2O <=> L-2-Aminoadipate + NADPH + H+ (R03103, EC 1.2.1.31). Catalysed by aldehyde dehydrogenase family 7 member A1: ALDH7A1.
L-Serine <=> 5,10-Methylenetetrahydromethanopterin. L-Serine + 5,6,7,8-Tetrahydromethanopterin <=> 5,10-Methylenetetrahydromethanopterin + Glycine + H2O (R09099, EC 2.1.2.1). Catalysed by glycine hydroxymethyltransferase: SHMT1, SHMT2.
2-Phospho-D-glycerate <=> 3-Phospho-D-glycerate (R01518, EC 5.4.2.11). Catalysed by 2,3-bisphosphoglycerate-dependent phosphoglycerate mutase: PGAM1 (118827924), PGAM2 (118841689); bisphosphoglycerate/phosphoglycerate mutase: BPGM (118851759).
alpha-D-Glucose 6-phosphate <=> beta-D-Fructose 6-phosphate (R02740, EC 5.3.1.9). Catalysed by glucose-6-phosphate isomerase: GPI, 118853624.
Homogentisate <=> 4-Maleylacetoacetate. Homogentisate + Oxygen <=> 4-Maleylacetoacetate (R02519, EC 1.13.11.5). Catalysed by homogentisate 1,2-dioxygenase: HGD (118837616).
4-Maleylacetoacetate <=> 4-Fumarylacetoacetate (R03181, EC 5.2.1.2). Catalysed by maleylacetoacetate isomerase: GSTZ1 (118828663).
3-Fumarylpyruvate <=> Fumarate + Pyruvate. 3-Fumarylpyruvate + H2O <=> Fumarate + Pyruvate (R01085, EC 3.7.1.5). Catalysed by acylpyruvate hydrolase: FAHD1 (118831276).
Gentisate aldehyde <=> 2,5-Dihydroxybenzoate. 2,5-Dihydroxybenzoate + Hydrogen peroxide <=> Gentisate aldehyde + Oxygen + H2O (R02657, EC 1.2.3.1). Catalysed by aldehyde oxidase: 118837800, 118837834, 118837935, 118847145.
S-(Hydroxymethyl)glutathione <=> S-Formylglutathione. S-(Hydroxymethyl)glutathione + NAD+ <=> S-Formylglutathione + NADH + H+ (R06983, EC 1.1.1.284). Catalysed by S-(hydroxymethyl)glutathione dehydrogenase / alcohol dehydrogenase: 118853082.
S-Formylglutathione <=> Formate. S-Formylglutathione + H2O <=> Formate + Glutathione (R00527, EC 3.1.2.12). Catalysed by S-formylglutathione hydrolase: ESD (118838620), 118850539.
5-Methyltetrahydrofolate <=> 5,10-Methylenetetrahydrofolate. 5-Methyltetrahydrofolate + NADP+ <=> 5,10-Methylenetetrahydrofolate + NADPH + H+ (R01224, EC 1.5.1.53). Catalysed by methylenetetrahydrofolate reductase (NADPH): MTHFR (118838870).
D-Gluconic acid <=> 6-Phospho-D-gluconate. ATP + D-Gluconic acid <=> ADP + 6-Phospho-D-gluconate (R01737, EC 2.7.1.12). Catalysed by gluconokinase: IDNK (118831352).
Xanthine <=> Urate. Xanthine + NAD+ + H2O <=> Urate + NADH + H+ (R02103, EC 1.17.1.4). Catalysed by xanthine dehydrogenase/oxidase: XDH (118840753).
Urate <=> 5-Hydroxyisourate. Urate + Oxygen + H2O <=> 5-Hydroxyisourate + Hydrogen peroxide (R02106, EC 1.7.3.3). Catalysed by urate oxidase: 118846458.
5-Hydroxyisourate <=> 5-Hydroxy-2-oxo-4-ureido-2,5-dihydro-1H-imidazole-5-carboxylate. 5-Hydroxyisourate + H2O <=> 5-Hydroxy-2-oxo-4-ureido-2,5-dihydro-1H-imidazole-5-carboxylate (R06601, EC 3.5.2.17). Catalysed by 5-hydroxyisourate hydrolase: 118841815.
(S)-Allantoin <=> Allantoate. (S)-Allantoin + H2O <=> Allantoate (R02425, EC 3.5.2.5). Catalysed by allantoinase: 118846301.
Allantoate <=> (S)-Ureidoglycolate + Urea. Allantoate + H2O <=> (S)-Ureidoglycolate + Urea (R02422, EC 3.5.3.4). Catalysed by allantoicase: ALLC (118841594).
Ammonia <=> L-Glutamine. ATP + L-Glutamate + Ammonia <=> ADP + Orthophosphate + L-Glutamine (R00253, EC 6.3.1.2). Catalysed by glutamine synthetase: 118833244, 118842683, GLUL (118848936), 118853851.
1,3,7-Trimethyluric acid <=> 3,6,8-Trimethylallantoin. 1,3,7-Trimethyluric acid + Oxygen + 2 H2O <=> 3,6,8-Trimethylallantoin + CO2 + Hydrogen peroxide (R07981, EC 1.7.3.3). Catalysed by urate oxidase: 118846458.
3'-Phosphoadenylyl sulfate <=> Adenylyl sulfate. 3'-Phosphoadenylyl sulfate + H2O <=> Adenylyl sulfate + Orthophosphate (R00508, EC 3.1.3.7). Catalysed by 3'(2'), 5'-bisphosphate nucleotidase: BPNT1 (118848487); Golgi-resident PAP phosphatase: 118841095, BPNT2 (118846690).
Sulfite <=> Sulfate. Sulfite + Oxygen + H2O <=> Sulfate + Hydrogen peroxide (R00533, EC 1.8.3.1). Catalysed by sulfite oxidase: SUOX (118852304).
Hydrogen sulfide <=> S-Sulfanylglutathione. Hydrogen sulfide + Glutathione + Quinone <=> S-Sulfanylglutathione + Hydroquinone (R11929, EC 1.8.5.8). Catalysed by eukaryotic sulfide quinone oxidoreductase: SQOR (118829997).
S-Sulfanylglutathione <=> Sulfite. S-Sulfanylglutathione + Oxygen + H2O <=> Glutathione + Sulfite (R08678, EC 1.13.11.18). Catalysed by sulfur dioxygenase: ETHE1 (118837597).
Methanethiol <=> Hydrogen sulfide. Methanethiol + Oxygen + H2O <=> Hydrogen sulfide + Formaldehyde + Hydrogen peroxide (R01851, EC 1.8.3.4). Catalysed by methanethiol oxidase: SELENBP1 (118856654).
Thiosulfate <=> Sulfite. Thiosulfate + Cyanide ion <=> Sulfite + Thiocyanate (R01931, EC 2.8.1.1). Catalysed by thiosulfate/3-mercaptopyruvate sulfurtransferase: MPST (118850467), TST (118850468), 118857693.
Carbamoyl phosphate <=> Ammonia + CO2. 2 ATP + Ammonia + CO2 + H2O <=> 2 ADP + Orthophosphate + Carbamoyl phosphate (R00149, EC 6.3.4.16). Catalysed by carbamoyl-phosphate synthase (ammonia): CPS1 (118847442).
D-Glucose 1-phosphate <=> UDP-glucose. UTP + D-Glucose 1-phosphate <=> Diphosphate + UDP-glucose (R00289, EC 2.7.7.9). Catalysed by UTP--glucose-1-phosphate uridylyltransferase: UGP2 (118843253).
UDP-glucose <=> UDP-glucuronate. UDP-glucose + H2O + 2 NAD+ <=> UDP-glucuronate + 2 NADH + 2 H+ (R00286, EC 1.1.1.22). Catalysed by UDPglucose 6-dehydrogenase: UGDH (118853436).
O-Phospho-L-serine <=> L-Serine. O-Phospho-L-serine + H2O <=> L-Serine + Orthophosphate (R00582, EC 3.1.3.3). Catalysed by phosphoserine phosphatase: PSPH (118856509).
Ethanol <=> Acetaldehyde. Ethanol + NADP+ <=> Acetaldehyde + NADPH + H+ (R00746, EC 1.1.1.2). Catalysed by alcohol dehydrogenase (NADP+): AKR1A1 (118848446).
Ethanol <=> Acetaldehyde. Ethanol + NAD+ <=> Acetaldehyde + NADH + H+ (R00754, EC 1.1.1.1). Catalysed by S-(hydroxymethyl)glutathione dehydrogenase / alcohol dehydrogenase: 118853082.
D-Fructose <=> D-Fructose 1-phosphate. ATP + D-Fructose <=> ADP + D-Fructose 1-phosphate (R00866, EC 2.7.1.3). Catalysed by ketohexokinase: KHK (118841456).
alpha-D-Glucose <=> beta-D-Glucose (R01602, EC 5.1.3.3). Catalysed by aldose 1-epimerase: GALM (118844104).
beta-D-Glucose <=> beta-D-Glucose 6-phosphate. ATP + beta-D-Glucose <=> ADP + beta-D-Glucose 6-phosphate (R01600, EC 2.7.1.1, 2.7.1.2). Catalysed by hexokinase: HK1 (118828463), HKDC1 (118829452), HK2 (118843394), HK3 (118843921); glucokinase: GCK (118843668).
beta-D-Glucose <=> beta-D-Glucose 6-phosphate. beta-D-Glucose + ADP <=> beta-D-Glucose 6-phosphate + AMP (R09086, EC 2.7.1.147). Catalysed by ADP-dependent glucokinase: ADPGK (118829089).
alpha-D-Glucose <=> alpha-D-Glucose 6-phosphate. ATP + alpha-D-Glucose <=> ADP + alpha-D-Glucose 6-phosphate (R01786, EC 2.7.1.1, 2.7.1.2). Catalysed by hexokinase: HK1, HKDC1, HK2, HK3; glucokinase: GCK.
alpha-D-Glucose <=> alpha-D-Glucose 6-phosphate. alpha-D-Glucose + ADP <=> alpha-D-Glucose 6-phosphate + AMP (R09085, EC 2.7.1.147). Catalysed by ADP-dependent glucokinase: ADPGK.
D-Glucose 1-phosphate <=> alpha-D-Glucose 6-phosphate (R00959, EC 5.4.2.2). Catalysed by phosphoglucomutase: PGM1 (118846099); phosphoglucomutase / phosphopentomutase: PGM2 (118854446).
Butanoyl-CoA <=> Crotonoyl-CoA. Butanoyl-CoA + FAD <=> FADH2 + Crotonoyl-CoA (R01175, EC 1.3.8.1). Catalysed by butyryl-CoA dehydrogenase: ACADS (118829830).
Benzoyl phosphate <=> Benzoate. Benzoyl phosphate + H2O <=> Benzoate + Orthophosphate (R01421, EC 3.6.1.7). Catalysed by acylphosphatase: ACYP1 (118830343), ACYP2 (118840687).
Pyridoxal <=> 4-Pyridoxate. Pyridoxal + Oxygen + H2O <=> 4-Pyridoxate + Hydrogen peroxide (R01709, EC 1.2.3.1). Catalysed by aldehyde oxidase: 118837800, 118837834, 118837935, 118847145.
Pyridoxamine <=> Pyridoxal. Pyridoxamine + H2O + Oxygen <=> Pyridoxal + Ammonia + Hydrogen peroxide (R01710, EC 1.4.3.5). Catalysed by pyridoxamine 5'-phosphate oxidase: PNPO (118848031).
Pyridoxine <=> Pyridoxal. Pyridoxine + Oxygen <=> Pyridoxal + Hydrogen peroxide (R01711, EC 1.4.3.5). Catalysed by pyridoxamine 5'-phosphate oxidase: PNPO.
(S)-Lactate <=> Pyruvate. (S)-Lactate + NAD+ <=> Pyruvate + NADH + H+ (R00703, EC 1.1.1.27). Catalysed by L-lactate dehydrogenase: 118832073, 118832684, 118832964, 118837266, 118842912, 118846004, 118847676, LDHB (118850017), 118850447, 118853366.
6-Hydroxyhexanoic acid <=> Adipate semialdehyde. 6-Hydroxyhexanoic acid + NADP+ <=> Adipate semialdehyde + NADPH + H+ (R05231, EC 1.1.1.2). Catalysed by alcohol dehydrogenase (NADP+): AKR1A1.
3-Hydroxy-3-(4-methylpent-3-en-1-yl)glutaryl-CoA <=> 7-Methyl-3-oxo-6-octenoyl-CoA. 3-Hydroxy-3-(4-methylpent-3-en-1-yl)glutaryl-CoA <=> 7-Methyl-3-oxo-6-octenoyl-CoA + Acetate (R08090, EC 4.1.3.4). Catalysed by hydroxymethylglutaryl-CoA lyase: HMGCL (118837926), HMGCLL1 (118855720).
3-Hydroxy-5-methylhex-4-enoyl-CoA <=> 5-Methyl-3-oxo-4-hexenoyl-CoA. 3-Hydroxy-5-methylhex-4-enoyl-CoA + NAD+ <=> 5-Methyl-3-oxo-4-hexenoyl-CoA + NADH + H+ (R08094, EC 1.1.1.35). Catalysed by 3-hydroxyacyl-CoA dehydrogenase: HADH.
O-Phospho-L-serine <=> 3-Phosphonooxypyruvate. O-Phospho-L-serine + 2-Oxoglutarate <=> 3-Phosphonooxypyruvate + L-Glutamate (R04173, EC 2.6.1.52). Catalysed by phosphoserine aminotransferase: PSAT1 (118831194).
Protoanemonin <=> cis-Acetylacrylate. Protoanemonin + H2O <=> cis-Acetylacrylate (R05510, EC 3.1.1.45). Catalysed by carboxymethylenebutenolidase: CMBL (118844687).
cis-4-Carboxymethylenebut-2-en-4-olide <=> 2-Maleylacetate. cis-4-Carboxymethylenebut-2-en-4-olide + H2O <=> 2-Maleylacetate (R03893, EC 3.1.1.45). Catalysed by carboxymethylenebutenolidase: CMBL.
Chloroacetaldehyde <=> Chloroacetic acid. Chloroacetaldehyde + NAD+ + H2O <=> Chloroacetic acid + NADH + H+ (R05286, EC 1.2.1.3). Catalysed by aldehyde dehydrogenase (NAD+): ALDH1B1, ALDH16A1, ALDH2, ALDH3A2.
trans-3-Chloro-2-propene-1-ol <=> trans-3-Chloroallyl aldehyde. trans-3-Chloro-2-propene-1-ol + NAD+ <=> trans-3-Chloroallyl aldehyde + NADH + H+ (R05233, EC 1.1.1.1). Catalysed by S-(hydroxymethyl)glutathione dehydrogenase / alcohol dehydrogenase: 118853082.
trans-3-Chloroallyl aldehyde <=> trans-3-Chloroacrylic acid. trans-3-Chloroallyl aldehyde + H2O <=> trans-3-Chloroacrylic acid + 2 H+ (R05237, EC 1.2.1.3). Catalysed by aldehyde dehydrogenase (NAD+): ALDH1B1, ALDH16A1, ALDH2, ALDH3A2.
cis-3-Chloro-2-propene-1-ol <=> cis-3-Chloroallyl aldehyde. cis-3-Chloro-2-propene-1-ol + NAD+ <=> cis-3-Chloroallyl aldehyde + NADH + H+ (R05234, EC 1.1.1.1). Catalysed by S-(hydroxymethyl)glutathione dehydrogenase / alcohol dehydrogenase: 118853082.
cis-3-Chloroallyl aldehyde <=> cis-3-Chloroacrylic acid. cis-3-Chloroallyl aldehyde + H2O <=> cis-3-Chloroacrylic acid + 2 H+ (R05238, EC 1.2.1.3). Catalysed by aldehyde dehydrogenase (NAD+): ALDH1B1, ALDH16A1, ALDH2, ALDH3A2.
cis-2-Chloro-4-carboxymethylenebut-2-en-1,4-olide <=> 2-Chloromaleylacetate. cis-2-Chloro-4-carboxymethylenebut-2-en-1,4-olide + H2O <=> 2-Chloromaleylacetate (R05511, EC 3.1.1.45). Catalysed by carboxymethylenebutenolidase: CMBL.
trans-4-Carboxymethylenebut-2-en-4-olide <=> 2-Maleylacetate. trans-4-Carboxymethylenebut-2-en-4-olide + H2O <=> 2-Maleylacetate (R06838, EC 3.1.1.45). Catalysed by carboxymethylenebutenolidase: CMBL.
2,5-Dichloro-carboxymethylenebut-2-en-4-olide <=> 2,5-Dichloro-4-oxohex-2-enedioate. 2,5-Dichloro-carboxymethylenebut-2-en-4-olide + H2O <=> 2,5-Dichloro-4-oxohex-2-enedioate (R06835, EC 3.1.1.45). Catalysed by carboxymethylenebutenolidase: CMBL.
1-Hydroxymethylnaphthalene <=> 1-Naphthaldehyde. 1-Hydroxymethylnaphthalene + NAD+ <=> 1-Naphthaldehyde + NADH + H+ (R06917, EC 1.1.1.1). Catalysed by S-(hydroxymethyl)glutathione dehydrogenase / alcohol dehydrogenase: 118853082.
(2-Naphthyl)methanol <=> 2-Naphthaldehyde. (2-Naphthyl)methanol + NAD+ <=> 2-Naphthaldehyde + NADH + H+ (R06927, EC 1.1.1.1). Catalysed by S-(hydroxymethyl)glutathione dehydrogenase / alcohol dehydrogenase: 118853082.
2,4-Diamino-6-nitrotoluene <=> 4-Acetamido-2-amino-6-nitrotoluene. 2,4-Diamino-6-nitrotoluene + Acetyl-CoA <=> 4-Acetamido-2-amino-6-nitrotoluene + CoA (R08036, EC 2.3.1.5). Catalysed by arylamine N-acetyltransferase: 118841645.
Citronellyl-CoA <=> Geranoyl-CoA. Citronellyl-CoA + Acceptor <=> Geranoyl-CoA + Reduced acceptor (R08089, EC 1.3.99.-). Catalysed by citronellyl-CoA dehydrogenase: 118830788.
5-Fluoromuconolactone <=> 2-Maleylacetate. 5-Fluoromuconolactone + H2O <=> 2-Maleylacetate + Hydrofluoric acid (R08120, EC 3.1.1.45). Catalysed by carboxymethylenebutenolidase: CMBL.
4-Fluoromuconolactone <=> 2-Maleylacetate. 4-Fluoromuconolactone + H2O <=> 2-Maleylacetate + Hydrofluoric acid (R08121, EC 3.1.1.45). Catalysed by carboxymethylenebutenolidase: CMBL.
L-Fucose <=> L-Fucono-1,5-lactone. L-Fucose + NAD+ <=> L-Fucono-1,5-lactone + NADH + H+ (R08926, EC 1.1.1.122). Catalysed by D-threo-aldose 1-dehydrogenase: HSD17B14 (118839769).
L-Fuconate <=> 2-Dehydro-3-deoxy-L-fuconate. L-Fuconate <=> 2-Dehydro-3-deoxy-L-fuconate + H2O (R03688, EC 4.2.1.68). Catalysed by L-fuconate dehydratase: ENOSF1 (118845472).
2,3,5-Trichlorodienelactone <=> 2,3,5-Trichloromaleylacetate. 2,3,5-Trichlorodienelactone + H2O <=> 2,3,5-Trichloromaleylacetate (R09136, EC 3.1.1.45). Catalysed by carboxymethylenebutenolidase: CMBL.
3-Chloro-2-methyldienelactone <=> 3-Chloro-2-methylmaleylacetate. 3-Chloro-2-methyldienelactone + H2O <=> 3-Chloro-2-methylmaleylacetate (R09220, EC 3.1.1.45). Catalysed by carboxymethylenebutenolidase: CMBL.
2-Chloro-5-methyl-cis-dienelactone <=> 2-Chloro-5-methylmaleylacetate. 2-Chloro-5-methyl-cis-dienelactone + H2O <=> 2-Chloro-5-methylmaleylacetate (R09222, EC 3.1.1.45). Catalysed by carboxymethylenebutenolidase: CMBL.

[Other genes on the map]
AMACR (118849013): alpha-methylacyl-CoA racemase [K01796; EC 5.1.99.4]
FUOM (118828834): L-fucose mutarotase [K02431; EC 5.1.3.29]
PDHX (118853714): dihydrolipoamide dehydrogenase-binding protein of pyruvate dehydrogenase complex [K13997]

The pathway described above: Microbial metabolism in diverse environments - Trichosurus vulpecula (common brushtail)
KEGG pathway tvp01120
Class: Pathway map

[Modules complete in this genome]
Pentose phosphate pathway, oxidative phase, glucose-6P => ribulose-5P (M00006)
Pentose phosphate pathway, non-oxidative phase, fructose-6P => ribose-5P (M00007)
